Thiamine metabolism in Enterococcus sp GMD3E
Subsystem of AGORA2 Enterococcus sp GMD3E, a genome-scale metabolic model of Enterococcus sp GMD3E, version 2.01. It holds 4 reactions and 3 genes.

1. hydroxymethylpyrimidine kinase (ATP) (HMPK1), EC 2.7.1.49
   4-Amino-5-hydroxymethyl-2-methylpyrimidine + ATP → 4-Amino-2-methyl-5-phosphomethylpyrimidine + ADP + H+  (cytosol)
   Genes: GMD3E_RS16190
   MetaNetX MNXR2985

2. phosphomethylpyrimidine kinase (PMPK), EC 2.7.4.7
   4-Amino-2-methyl-5-phosphomethylpyrimidine + ATP → 2-Methyl-4-amino-5-hydroxymethylpyrimidine diphosphate + ADP  (cytosol)
   Genes: GMD3E_RS16190
   MetaNetX MNXR69768

3. thiazole phosphate synthesis (THZPSN)
   ATP + L-cysteine + 1-deoxy-D-xylulose 5-phosphate + L-tyrosine → 4-Hydroxy-benzyl alcohol + 4-Methyl-5-(2-phosphoethyl)-thiazole + L-alanine + AMP + CO2 + H2O + H+ + Diphosphate  (cytosol)
   Genes: GMD3E_RS15820 and unknown genes
   MetaNetX MNXR69971

4. Thiamin Pyrophosphokinase (Ec 2.7.6.2) (TMDPK)
   ATP + Thiamin → AMP + H+ + Thiamine diphosphate  (cytosol)
   Genes: GMD3E_RS13395
   KEGG R00619; MetaNetX MNXR104886